Pathway: Base excision repair - Aeromonas sp. ASNIH3
KEGG pathway aea03410
Organism: Aeromonas sp. ASNIH3 (Prokaryotes > Bacteria > other Gammaproteobacteria > Aeromonas)
Genes are placed on KEGG's reference pathway by orthology. The organism may not use every step.
Class: Genetic Information Processing > Replication and repair

Genes
- C2U39_08160: endonuclease III [K10773; EC 3.2.2.-, 4.2.99.18]
- C2U39_06220: uracil-DNA glycosylase [K03648; EC 3.2.2.27]
- C2U39_03140: A/G-specific adenine glycosylase [K03575; EC 3.2.2.31]
- C2U39_21050: bifunctional DNA-formamidopyrimidine glycosylase/DNA-(apurinic or apyrimidinic site) lyase [K10563; EC 3.2.2.23, 4.2.99.18]
- C2U39_17365: AraC family transcriptional regulator [K13529; EC 3.2.2.21]
- C2U39_21490: DNA-3-methyladenine glycosylase I [K01246; EC 3.2.2.20]
- C2U39_14860: exodeoxyribonuclease III [K01142; EC 3.1.11.2]
- C2U39_10060: deoxyribonuclease IV [K01151; EC 3.1.21.2]
- C2U39_21160: DNA polymerase I [K02335; EC 2.7.7.7]
- C2U39_05435: single-stranded-DNA-specific exonuclease RecJ [K07462; EC 3.1.-.-]
- ligA (C2U39_16345): DNA ligase [K01972; EC 6.5.1.2]
